One subsystem of MegaModel for ASV00044;seqs=695095;samples=947 from 1 members (ModelSEED/MicrobiomeNotebooks), a genome-scale metabolic model of Ruminococcus sp. 5_1_39BFAA: 50 reactions and 67 genes.
The model file names no subsystems; reactions are grouped by the subsystem or pathway that their identifiers have in BiGG, VMH, KEGG or MetaCyc, so a group may be only a fragment of its pathway.

1. Arbutin 6-phosphate glucohydrolase, EC 3.2.1.86
   Arbutin 6-phosphate + H2O -> Hydroquinone + D-Glucose 6-phosphate  (cytosol)
   Genes: 457412.4.peg.1742
   MetaNetX MNXR80352

2. N-Acetylneuraminate lyase, EC 4.1.3.3
   N-acetylneuraminate -> N-acetyl-D-mannosamine + Pyruvate  (cytosol)
   Genes: 457412.4.peg.2691
   Rhea 23299; KEGG R01811; MetaNetX MNXR95296

3. N-Acetyl-D-Mannosamine Kinase, EC 2.7.1.60
   N-acetyl-D-mannosamine + ATP -> N-acetyl-D-mannosamine 6-phosphate(2-) + ADP + H+  (cytosol)
   Genes: 457412.4.peg.2689
   Rhea 25256; KEGG R02705; MetaNetX MNXR95805

4. N-acetylmannosamine 6-phosphate epimerase, EC 5.1.3.9
   N-acetyl-D-mannosamine 6-phosphate(2-) <-> N-acetyl-D-glucosamine 6-phosphate(2-)  (cytosol)
   Genes: 457412.4.peg.2697
   MetaNetX MNXR81674

5. N-Acetylglucosamine-6-Phosphate Deacetylase, EC 3.5.1.25
   N-acetyl-D-glucosamine 6-phosphate(2-) + H2O -> D-Glucosamine 6-phosphate + Acetate  (cytosol)
   Genes: 457412.4.peg.2698
   Rhea 22939; KEGG R02059; MetaNetX MNXR95528

6. Glucosamine-6-Phosphate Deaminase, EC 3.5.99.6
   D-Glucosamine 6-phosphate + H2O -> D-Fructose 6-phosphate + Ammonium  (cytosol)
   Genes: 457412.4.peg.2699
   Rhea 12175; KEGG R00765; MetaNetX MNXR99905

7. Mannose-6-Phosphate Isomerase, EC 5.3.1.8
   D-Mannose 6-phosphate <-> D-Fructose 6-phosphate  (cytosol)
   Genes: 457412.4.peg.922 or 457412.4.peg.943
   KEGG R01819; MetaNetX MNXR101382

8. alcohol dehydrogenase (glycerol), EC 1.1.1.1
   D-Glyceraldehyde + H+ + NADH <-> Glycerol + NAD+  (cytosol)
   Genes: 457412.4.peg.127 or 457412.4.peg.1852 or 457412.4.peg.2164 or 457412.4.peg.2231 or 457412.4.peg.2514
   MetaNetX MNXR68334

9. Glycerol Kinase, EC 2.7.1.30
   ATP + Glycerol -> ADP + Glycerol 3-phosphate + H+  (cytosol)
   Genes: 457412.4.peg.519
   Rhea 21647; KEGG R00847; MetaNetX MNXR100348

10. glycerol-3-phosphate dehydrogenase (NADP), EC 1.1.1.94
   Glycerol 3-phosphate + NADP+ -> Dihydroxyacetone phosphate + H+ + NADPH  (cytosol)
   Genes: 457412.4.peg.503
   Rhea 11099; KEGG R00844; MetaNetX MNXR99877

11. Rhamnulose-1-phosphate aldolase, EC 4.1.2.19
   L-Rhamnulose 1-phosphate <-> Dihydroxyacetone phosphate + (S)-lactaldehyde  (cytosol)
   Genes: 457412.4.peg.3137
   MetaNetX MNXR84117

12. Lactaldehyde Dehydrogenase, EC 1.2.1.22
   (S)-lactaldehyde + H2O + NAD+ -> L-lactate + 2 H+ + NADH  (cytosol)
   Genes: 457412.4.peg.1777
   Rhea 14280; KEGG R01446; MetaNetX MNXR101018

13. lacaldehyde reductase (S-propane-1,2-diol forming), EC 1.1.1.77
   H+ + (S)-lactaldehyde + NADH <-> (S)-propane-1,2-diol + NAD+  (cytosol)
   Genes: 457412.4.peg.2734
   Rhea 15936; KEGG R02258; MetaNetX MNXR95714

14. alcohol dehydrogenase (butanol), EC 1.1.1.-
   butanol + NAD+ <-> Butanal + H+ + NADH  (cytosol)
   Genes: 457412.4.peg.1684
   MetaNetX MNXR15352

15. Aldehyde Dehydrogenase (Acetaldehyde, NAD), EC 1.2.1.3, 1.2.1.5
   Acetaldehyde + H2O + NAD+ -> Acetate + 2 H+ + NADH  (cytosol)
   Genes: 457412.4.peg.128
   Rhea 25297; KEGG R00710; MetaNetX MNXR95749

16. L-arabinose isomerase, EC 5.3.1.4
   L-arabinose <-> L-Ribulose  (cytosol)
   Genes: 457412.4.peg.3358
   MetaNetX MNXR5440

17. L-ribulokinase (L-ribulose), EC 2.7.1.16
   ATP + L-Ribulose -> ADP + H+ + L-Ribulose 5-phosphate  (cytosol)
   Genes: 457412.4.peg.3359
   MetaNetX MNXR5448

18. L-ribulose-phosphate 4-epimerase, EC 5.1.3.4
   L-Ribulose 5-phosphate <-> D-xylulose 5-phosphate(2-)  (cytosol)
   Genes: 457412.4.peg.3136
   MetaNetX MNXR4588

19. 6-phospho-beta-glucosidase, EC 3.2.1.86
   6-Phospho-beta-D-glucosyl-(1,4)-D-glucose + H2O -> D-Glucose 6-phosphate + D-glucose  (cytosol)
   Genes: 457412.4.peg.1742
   MetaNetX MNXR93692

20. 2-dehydro-3-deoxygluconokinase, EC 2.7.1.178, 2.7.1.45
   2-Dehydro-3-deoxy-D-gluconate + ATP -> 2-Dehydro-3-deoxy-D-gluconate 6-phosphate + ADP + H+  (cytosol)
   Genes: 457412.4.peg.1585 or 457412.4.peg.1775 or 457412.4.peg.1781

21. L-fucose isomerase, EC 5.3.1.25
   L-fucose <-> L-fuculose  (cytosol)
   Genes: 457412.4.peg.1849
   MetaNetX MNXR2192

22. beta-fructofuranosidase, EC 3.2.1.26
   Sucrose 6-phosphate + H2O -> D-Fructose + D-Glucose 6-phosphate  (cytosol)
   Genes: 457412.4.peg.1492 or 457412.4.peg.1593 or 457412.4.peg.2456 or 457412.4.peg.3156
   MetaNetX MNXR82862

23. Hexokinase (D-Fructose:ATP), EC 2.7.1.1, 2.7.1.4
   ATP + D-Fructose -> ADP + D-Fructose 6-phosphate + H+  (cytosol)
   KEGG R00867; MetaNetX MNXR100614

24. fructose-1-phosphate kinase, EC 2.7.1.56
   ATP + D-Fructose 1-phosphate -> ADP + D-Fructose 1,6-bisphosphate + H+  (cytosol)
   Genes: 457412.4.peg.301
   MetaNetX MNXR2301

25. a-galactosidase (melibiose), EC 3.2.1.22
   Melibiose + H2O -> D-Galactose + D-glucose  (cytosol)
   Genes: 457412.4.peg.2374 or 457412.4.peg.2380
   MetaNetX MNXR93706

26. b-galactosidase, EC 3.2.1.23
   Lactose + H2O -> D-Galactose + D-glucose  (cytosol)
   Genes: 457412.4.peg.1570 or 457412.4.peg.1576 or 457412.4.peg.1784 or 457412.4.peg.2371 or 457412.4.peg.312 or 457412.4.peg.3149
   MetaNetX MNXR93705

27. Mannonate oxidoreductase, EC 1.1.1.57
   D-Mannonate + NAD+ <-> D-Fructuronate + H+ + NADH  (cytosol)
   Genes: 457412.4.peg.2157
   MetaNetX MNXR3421

28. Methylmalonyl Coenzyme A Decarboxylase, EC 4.1.1.9
   (S)-methylmalonyl-CoA(5-) + H+ -> Propanoyl-CoA + CO2  (cytosol)
   Genes: 457412.4.peg.980
   MetaNetX MNXR74464

29. Phosphate acetyltransferase, EC 2.3.1.8
   phosphate + Propanoyl-CoA -> CoA + Propanoyl phosphate  (cytosol)
   Genes: 457412.4.peg.1154
   MetaNetX MNXR4501

30. Propionate kinase, EC 2.7.2.1
   Propanoyl phosphate + ADP <-> Propionate + ATP  (cytosol)
   Genes: 457412.4.peg.1153
   MetaNetX MNXR4375

31. 2-Oxobutanoate formate lyase, EC 2.3.1.54
   2-Oxobutanoate + CoA -> Formate + Propanoyl-CoA  (cytosol)
   Genes: 457412.4.peg.1866 or 457412.4.peg.58
   MetaNetX MNXR3938

32. Phosphofructokinase, EC 2.7.1.11
   D-Tagatose 6-phosphate + ATP -> D-Tagatose 1,6-biphosphate + ADP + H+  (cytosol)
   Genes: 457412.4.peg.196 or 457412.4.peg.2589 or 457412.4.peg.301 or 457412.4.peg.3131 or 457412.4.peg.3186
   MetaNetX MNXR4173

33. Phosphoglycolate Phosphatase, EC 3.1.3.18
   2-phosphonatoglycolate(3-) + H2O -> glycolate + phosphate  (cytosol)
   Genes: 457412.4.peg.1820 or 457412.4.peg.394
   MetaNetX MNXR4193

34. Phosphomannomutase, EC 5.4.2.8
   D-Mannose 1-phosphate <-> D-Mannose 6-phosphate  (cytosol)
   Genes: 457412.4.peg.3114 or 457412.4.peg.942
   Rhea 11143; KEGG R01818; MetaNetX MNXR101729

35. Phosphopentomutase, EC 5.4.2.-, 5.4.2.2, 5.4.2.7
   alpha-D-Ribose 1-phosphate <-> alpha-D-Ribose 5-phosphate  (cytosol)
   Genes: 457412.4.peg.3438
   MetaNetX MNXR103115

36. rhamnulokinase, EC 2.7.1.5
   L-Rhamnulose + ATP -> L-Rhamnulose 1-phosphate + ADP + H+  (cytosol)
   Genes: 457412.4.peg.1841
   MetaNetX MNXR4631

37. sucrose hydrolyzing enzyme, EC 3.2.1.26
   H2O + Sucrose -> D-Fructose + D-glucose  (cytosol)
   Genes: 457412.4.peg.1716
   MetaNetX MNXR93687

38. L(+)-tartrate dehydratase, EC 4.2.1.32
   L-tartrate -> H2O + Oxaloacetate  (cytosol)
   Genes: (457412.4.peg.241 and 457412.4.peg.243) or (457412.4.peg.2879 and 457412.4.peg.2880)
   MetaNetX MNXR8544

39. trehalose-6-phosphate hydrolase, EC 3.2.1.93
   alpha,alpha-Trehalose 6-phosphate + H2O -> D-Glucose 6-phosphate + D-glucose  (cytosol)
   Genes: 457412.4.peg.2539
   MetaNetX MNXR93690

40. UDPglucose 4-Epimerase, EC 5.1.3.2
   UDPglucose <-> UDP-D-galactose(2-)  (cytosol)
   Genes: 457412.4.peg.1928
   KEGG R00291; MetaNetX MNXR105057

41. Xylulokinase, EC 2.7.1.17
   D-xylulose + ATP -> ADP + H+ + D-xylulose 5-phosphate(2-)  (cytosol)
   Genes: 457412.4.peg.2151 and 457412.4.peg.3340
   KEGG R01639; MetaNetX MNXR105255

42. Amylomaltase (maltotriose), EC 2.4.1.25
   Maltose + maltotriose -> D-glucose + Maltotetraose  (cytosol)
   Genes: 457412.4.peg.2175 or 457412.4.peg.2536
   MetaNetX MNXR94163

43. Amylomaltase (maltotetraose), EC 2.4.1.25
   Maltose + Maltotetraose -> maltopentaose + D-glucose  (cytosol)
   Genes: 457412.4.peg.2175 or 457412.4.peg.2536
   MetaNetX MNXR94164

44. Amylomaltase (maltopentaose), EC 2.4.1.25
   Maltose + maltopentaose -> Maltohexaose + D-glucose  (cytosol)
   Genes: 457412.4.peg.2175 or 457412.4.peg.2536
   MetaNetX MNXR94165

45. Amylomaltase (maltohexaose), EC 2.4.1.25
   Maltose + Maltohexaose -> maltoheptaose + D-glucose  (cytosol)
   Genes: 457412.4.peg.2175 or 457412.4.peg.2536
   MetaNetX MNXR94166

46. Maltodextrin glucosidase (maltoheptaose), EC 3.2.1.1
   H2O + maltoheptaose -> D-glucose + Maltohexaose  (cytosol)
   Genes: 457412.4.peg.1716
   MetaNetX MNXR94230

47. Maltodextrin glucosidase (maltohexaose), EC 3.2.1.1
   H2O + Maltohexaose -> D-glucose + maltopentaose  (cytosol)
   Genes: 457412.4.peg.1716
   MetaNetX MNXR94229

48. Maltodextrin glucosidase (maltopentaose), EC 3.2.1.1
   H2O + maltopentaose -> D-glucose + Maltotetraose  (cytosol)
   Genes: 457412.4.peg.1716
   MetaNetX MNXR93798

49. Maltodextrin glucosidase (maltotetraose), EC 3.2.1.1
   H2O + Maltotetraose -> D-glucose + maltotriose  (cytosol)
   Genes: 457412.4.peg.1716
   MetaNetX MNXR94228

50. Maltodextrin Glucosidase (Maltotriose), EC 3.2.1.20
   H2O + maltotriose -> D-glucose + Maltose  (cytosol)
   Genes: 457412.4.peg.1716
   MetaNetX MNXR101619

Genes: 457412.4.peg.1742, 457412.4.peg.2691, 457412.4.peg.2698, 457412.4.peg.127, 457412.4.peg.1852, 457412.4.peg.2164, 457412.4.peg.2231, 457412.4.peg.2514, 457412.4.peg.1684, 457412.4.peg.128, 457412.4.peg.2175, 457412.4.peg.2536, 457412.4.peg.2697, 457412.4.peg.2689, 457412.4.peg.3358, 457412.4.peg.1585, 457412.4.peg.1775, 457412.4.peg.1781, 457412.4.peg.1849, 457412.4.peg.1492, 457412.4.peg.1593, 457412.4.peg.2456, 457412.4.peg.3156, 457412.4.peg.301, 457412.4.peg.503, 457412.4.peg.2699, 457412.4.peg.2374, 457412.4.peg.2380, 457412.4.peg.519, 457412.4.peg.1570, 457412.4.peg.1576, 457412.4.peg.1784, 457412.4.peg.2371, 457412.4.peg.312, 457412.4.peg.3149, 457412.4.peg.1777, 457412.4.peg.2734, 457412.4.peg.922, 457412.4.peg.943, 457412.4.peg.2157, 457412.4.peg.1716, 457412.4.peg.980, 457412.4.peg.1866, 457412.4.peg.58, 457412.4.peg.196, 457412.4.peg.2589, 457412.4.peg.3131, 457412.4.peg.3186, 457412.4.peg.1820, 457412.4.peg.394, 457412.4.peg.3114, 457412.4.peg.942, 457412.4.peg.1153, 457412.4.peg.3438, 457412.4.peg.1154, 457412.4.peg.3359, 457412.4.peg.3136, 457412.4.peg.1841, 457412.4.peg.3137, 457412.4.peg.241, 457412.4.peg.243, 457412.4.peg.2879, 457412.4.peg.2880, 457412.4.peg.2539, 457412.4.peg.1928, 457412.4.peg.2151, 457412.4.peg.3340

Subsystem: Alternate Carbon Metabolism